1302.322 (emmamglass/ProbioticsAndWomensHealth): genome-scale metabolic model of Streptococcus gordonii
File 1302.322.sbml in the GitHub repository emmamglass/ProbioticsAndWomensHealth.

The model has 954 reactions, 1038 metabolites and 723 genes. Metabolites by compartment: cytosol 989, extracellular 49.
The model file names no subsystems; reactions are grouped by the subsystem or pathway that their identifiers have in BiGG, VMH, KEGG or MetaCyc, so a group may be only a fragment of its pathway.

Subsystems (reactions, genes):
- Reactions with no subsystem: 85, 98
- Purine metabolism: 69, 74
- Pyrimidine metabolism: 59, 51
- Exchange and demand reactions: 50, 0
- Transport: 42, 0
- Fatty acid biosynthesis: 36, 16
- Glycolysis / Gluconeogenesis: 26, 42
- Galactose metabolism: 26, 34
- Cysteine and methionine metabolism: 24, 27
- Metabolism of xenobiotics by cytochrome P450: 20, 5
- Phenylalanine, tyrosine and tryptophan biosynthesis: 19, 27
- Arginine and proline metabolism: 18, 25
- Valine, leucine and isoleucine biosynthesis: 17, 10
- Pentose phosphate pathway: 16, 19
- One carbon pool by folate: 16, 15
- Glycine, serine and threonine metabolism: 15, 21
- Histidine metabolism: 15, 17
- Starch and sucrose metabolism: 15, 22
- Nicotinate and nicotinamide metabolism: 14, 20
- Ubiquinone and other terpenoid-quinone biosynthesis: 14, 9
- Amino sugar and nucleotide sugar metabolism: 13, 18
- Alanine, aspartate and glutamate metabolism: 13, 19
- Pantothenate and CoA biosynthesis: 13, 13
- Lysine biosynthesis: 12, 16
- Folate biosynthesis: 12, 9
- Valine, leucine and isoleucine degradation: 12, 5
- Glycerophospholipid metabolism: 11, 10
- Phenylalanine metabolism: 11, 16
- Terpenoid backbone biosynthesis: 11, 10
- Pyruvate metabolism: 10, 19
- Glycerolipid metabolism: 9, 11
- Drug metabolism - other enzymes: 9, 12
- Porphyrin and chlorophyll metabolism: 8, 17
- Fructose and mannose metabolism: 8, 22
- Peptidoglycan biosynthesis: 7, 8
- Fatty acid elongation: 7, 1
- Streptomycin biosynthesis: 7, 12
- Xylene degradation: 7, 3
- Citrate cycle (TCA cycle): 7, 5
- Selenocompound metabolism: 6, 17
- Butanoate metabolism: 6, 4
- Benzoate degradation: 6, 7
- Tryptophan metabolism: 6, 6
- Glutathione metabolism: 6, 9
- Vitamin B6 metabolism: 6, 4
- Glucosinolate biosynthesis: 6, 1
- Aminobenzoate degradation: 5, 8
- Methane metabolism: 5, 5
- Fluorobenzoate degradation: 5, 1
- Propanoate metabolism: 4, 7
- Drug metabolism - cytochrome P450: 4, 5
- Sulfur metabolism: 4, 4
- Riboflavin metabolism: 4, 13
- Inositol phosphate metabolism: 4, 3
- Nitrogen metabolism: 3, 6
- D-Alanine metabolism: 3, 5
- Sphingolipid metabolism: 3, 4
- D-Glutamine and D-glutamate metabolism: 3, 4
- Glyoxylate and dicarboxylate metabolism: 3, 6
- Nitrotoluene degradation: 3, 1
- Retinol metabolism: 3, 5
- Thiamine metabolism: 3, 4
- Carbon fixation in photosynthetic organisms: 3, 3
- Taurine and hypotaurine metabolism: 2, 3
- Aminoacyl-tRNA biosynthesis: 2, 6
- Fatty Acid Degradation: 2, 5
- Pentose and glucuronate interconversions: 2, 2
- Biotin metabolism: 2, 2
- Caprolactam degradation: 2, 4
- Styrene degradation: 2, 4
- Lipopolysaccharide biosynthesis: 2, 2
- Arachidonic acid metabolism: 2, 3
- Phenylpropanoid biosynthesis: 2, 2
- Naphthalene degradation: 2, 4
- Butirosin and neomycin biosynthesis: 2, 3
- Lipoic acid metabolism: 2, 1
- Chlorocyclohexane and chlorobenzene degradation: 2, 2
- Cyanoamino acid metabolism: 2, 1
- Lysine degradation: 2, 1
- D-Arginine and D-ornithine metabolism: 2, 1
- N-Glycan biosynthesis: 1, 4
- Glycosphingolipid biosynthesis - ganglio series: 1, 5
- Ascorbate and aldarate metabolism: 1, 3
- Biosynthesis of unsaturated fatty acids: 1, 3
- beta-Alanine metabolism: 1, 1
- unsaturated, even numbered fatty acid beta-oxidation: 1, 1
- molybdenum cofactor biosynthesis: 1, 2
- enterobacterial common antigen biosynthesis: 1, 1
- pyruvate fermentation to acetate and lactate I: 1, 4
- superpathway of cytosolic glycolysis (plants), pyruvate dehydrogenase and TCA cycle: 1, 1
- Phosphonate and phosphinate metabolism: 1, 1
- Biosynthesis of type II polyketide products: 1, 1
- Steroid hormone biosynthesis: 1, 1
- superpathway of seleno-compound metabolism: 1, 2
- Biosynthesis of ansamycins: 1, 1
- Chloroalkane and chloroalkene degradation: 1, 4
- Tyrosine metabolism: 1, 4
- trehalose degradation I (low osmolarity): 1, 1
- Limonene and pinene degradation: 1, 1
- glycerol degradation V: 1, 2
- Synthesis and degradation of ketone bodies: 1, 1
- lactose degradation II: 1, 2
- Biosynthesis of type II polyketide backbone: 1, 1
- cyanate degradation: 1, 1
- S-methyl-5'-thioadenosine degradation III: 1, 1
- cyclic 2,3-bisphosphoglycerate biosynthesis: 1, 1
- iron reduction and absorption: 1, 0
- L-methionine biosynthesis IV (archaea): 1, 0
- L-lysine biosynthesis I: 1, 0
- assimilatory sulfate reduction II: 1, 0
- hydrogen production I: 1, 0
- nitrogen fixation II (flavodoxin): 1, 0
- nitrite-dependent anaerobic methane oxidation: 1, 0

Biomass reaction Biomass Reaction: 0.4 Protein biosynthesis + 0.15 RNA transcription + 0.05 DNA replication + 0.05 Lipid + 0.2 Cofactor Pool + 20 H2O + 20 ATP => Biomass + 20 ADP + 20 Phosphate